Urea cycle in Gordonibacter pamelaeae
Subsystem of Gordonibacter_pamelaeae_7_10_1_bT_DSM_19378 (opencobra/cobratoolbox), a genome-scale metabolic model of Gordonibacter pamelaeae. It holds 4 reactions and 3 genes.

1. N-acetylglutamate synthase (ACGS), EC 2.3.1.1
   Acetyl-CoA + L-glutamate(1-) -> N-acetyl-L-glutamate(2-) + Coenzyme A + proton  (cytosol)
   Genes: 657308.3.peg.382

2. N-acetyl-g-glutamyl-phosphate reductase (AGPR), EC 1.2.1.38
   2-acetamido-5-oxopentanoate + Nicotinamide adenine dinucleotide phosphate + hydrogenphosphate <-> N-acetyl-L-gamma-glutamyl phosphate(3-) + proton + Nicotinamide adenine dinucleotide phosphate - reduced  (cytosol)
   Genes: 657308.3.peg.436

3. L-Glutamate 5-Semialdehyde Dehydratase (Spontaneous) (G5SADs)
   L-Glutamate 5-semialdehyde -> 1-Pyrroline-5-carboxylate + Water + proton  (cytosol)

4. ornithine carbamoyltransferase (OCBT), EC 2.1.3.3
   Carbamoyl phosphate + Ornithine <-> L-citrulline + proton + hydrogenphosphate  (cytosol)
   Genes: 657308.3.peg.2826

Genes: 657308.3.peg.382, 657308.3.peg.436, 657308.3.peg.2826